One subsystem of reduced_model_S33 (LewisLabUCSD/iCHO3K), a genome-scale metabolic model of an organism or community that the file does not name: 3 reactions and 2 genes.

1. hydrogen-peroxide:hydrogen-peroxide oxidoreductase EC:1.11.1.6, EC 1.11.1.21
   2 hydrogen peroxide → 2 h2o + o2  (cytosol)
   Genes: Cat

2. catalase, EC 1.11.1.21, 1.11.1.6
   2 hydrogen peroxide → 2 h2o + o2  (mitochondrion)
   Genes: Cat

3. superoxide dismutase, EC 1.15.1.1
   2 H+ + 2 superoxide anion → o2 + hydrogen peroxide  (mitochondrion)
   Genes: Sod2

Genes: Cat, Sod2

Subsystem: ROS DETOXIFICATION